One subsystem of Model Exported from COBRA Toolbox (emilpaulitz/PCM), a genome-scale metabolic model of an organism or community that the file does not name: 75 reactions and 13 genes.

- adenylo-succinate + 1.83289 prot_G00242 -> Adenosine 5-monophosphate + Fumarate in the chloroplast. N6-(1,2-dicarboxyethyl)AMP AMP-lyase (fumarate-forming) (EC 4.3.2.2), encoded by ATZin9_1G41110.
- Adenosine 5-monophosphate + Adenosine 5-triphosphate + 0.0171976 prot_G01265 -> 2 Adenosine 5-diphosphate in the chloroplast. ATP:AMP phosphotransferase (EC 2.7.4.3), encoded by ATZin9_5G35300.
- 2 Adenosine 5-diphosphate + 0.0171976 prot_G01265 -> Adenosine 5-monophosphate + Adenosine 5-triphosphate in the chloroplast. ATP:AMP phosphotransferase (reversible) (EC 2.7.4.3), encoded by ATZin9_5G35300.
- Adenosine 5-monophosphate + H2O, water + H+, proton + 0.447453 prot_standard -> Inosine 5-Monophosphate + Ammonia in the chloroplast. AMP aminohydrolase (EC 3.5.4.17, 3.5.4.6), no gene assigned. Evidence and GPR from Uniprot or BRENDA
- H2O, water + H+, proton + Inosine 5-Monophosphate + Nicotinamide adenine dinucleotide + 0.447453 prot_standard -> Nicotinamide adenine dinucleotide - reduced + Xanthosine 5'-phosphate in the chloroplast. IMP:NAD+ oxidoreductase (EC 1.1.1.205), no gene assigned. Evidence and GPR from Uniprot or BRENDA
- Nicotinamide adenine dinucleotide - reduced + Xanthosine 5'-phosphate + 0.447453 prot_standard -> H2O, water + H+, proton + Inosine 5-Monophosphate + Nicotinamide adenine dinucleotide in the chloroplast. IMP:NAD+ oxidoreductase (reversible) (EC 1.1.1.205), no gene assigned. Evidence and GPR from Uniprot or BRENDA
- H2O, water + Adenosine 5-triphosphate + 0.447453 prot_standard -> Adenosine 5-monophosphate + Diphosphate, Pyrophosphate + H+, proton in the chloroplast. ATP pyrophosphohydrolase (EC 3.1.4.1, 3.6.1.8, 3.6.1.9), no gene assigned.
- Adenosine 5-monophosphate + H2O, water + 0.447453 prot_standard -> Orthophosphate + Adenosine in the chloroplast. adenosine 5'-monophosphate phosphohydrolase (EC 3.1.3.5), no gene assigned. Evidence and GPR from Uniprot or BRENDA
- Adenosine 5-triphosphate + Adenosine + 0.447453 prot_standard -> Adenosine 5-monophosphate + Adenosine 5-diphosphate + H+, proton in the chloroplast. ATP:adenosine 5'-phosphotransferase (EC 2.7.1.20), no gene assigned. Evidence and GPR from Uniprot or BRENDA
- Adenosine 5-monophosphate + Diphosphate, Pyrophosphate + 0.0271564 prot_P31166 -> Adenine + 5-Phosphoribosyl 1-pyrophosphate in the chloroplast. AMP:diphosphate phospho-D-ribosyltransferase (EC 2.4.2.7), encoded by At1g27450.
- Adenine + 5-Phosphoribosyl 1-pyrophosphate + 0.785876 prot_P31166 -> Adenosine 5-monophosphate + Diphosphate, Pyrophosphate in the chloroplast. AMP:diphosphate phospho-D-ribosyltransferase (reversible) (EC 2.4.2.7), encoded by At1g27450.
- Diphosphate, Pyrophosphate + Uridine 5-phosphate + 1.46607 prot_Q9M336 -> 5-Phosphoribosyl 1-pyrophosphate + Uracil in the chloroplast. UMP:diphosphate phospho-alpha-D-ribosyltransferase (EC 2.4.2.9), encoded by At3g53900.
- 5-Phosphoribosyl 1-pyrophosphate + Uracil + 1.46607 prot_Q9M336 -> Diphosphate, Pyrophosphate + Uridine 5-phosphate in the chloroplast. UMP:diphosphate phospho-alpha-D-ribosyltransferase (reversible) (EC 2.4.2.9), encoded by At3g53900.
- Adenosine 5-triphosphate + Uridine 5-phosphate + 1.17539 prot_Q9LSA9 -> Adenosine 5-diphosphate + Uridine diphosphate in the chloroplast. ATP:UMP phosphotransferase (EC 2.7.4.14, 2.7.4.22), encoded by At3g18680.
- Adenosine 5-diphosphate + Uridine diphosphate + 1.17539 prot_Q9LSA9 -> Adenosine 5-triphosphate + Uridine 5-phosphate in the chloroplast. ATP:UMP phosphotransferase (reversible) (EC 2.7.4.14, 2.7.4.22), encoded by At3g18680.
- Adenosine 5-triphosphate + Uridine diphosphate + 0.00284732 prot_G01365 -> Adenosine 5-diphosphate + Uridine triphosphate in the chloroplast. ATP:UDP phosphotransferase (EC 2.7.4.6), encoded by ATZin9_5G61400.
- Adenosine 5-diphosphate + 2 H+, proton + Guanosine diphosphate + 0.126103 prot_Q94JM2 -> Adenosine 5-triphosphate + GMP in the chloroplast. ATP:GMP phosphotransferase (reversible) (EC 2.7.4.8), encoded by At3g06200. Imported from aragem model, gpr from Uniprot
- Adenosine 5-triphosphate + Guanosine diphosphate + 0.00284732 prot_G01365 -> Adenosine 5-diphosphate + Guanosine triphosphate in the chloroplast. ATP:GDP phosphotransferase (EC 2.7.4.6), encoded by ATZin9_5G61400.
- Adenosine 5-diphosphate + CDP + 0.447453 prot_standard -> Adenosine 5-triphosphate + Cytidine 5-monophosphate in the chloroplast. ATP:CMP phosphotransferase (reversible) (EC 2.7.4.14, 2.7.4.25), no gene assigned. Imported from aragem model, gpr from Uniprot
- Adenosine 5-triphosphate + GMP + 0.126103 prot_Q94JM2 -> Adenosine 5-diphosphate + 2 H+, proton + Guanosine diphosphate in the chloroplast. ATP:GMP phosphotransferase (EC 2.7.4.8), encoded by At3g06200. Imported from aragem model, gpr from Uniprot
- Adenosine 5-diphosphate + ITP + 0.00284732 prot_G01365 -> Adenosine 5-triphosphate + H+, proton + IDP in the chloroplast. ATP:IDP phosphotransferase (reversible) (EC 2.7.4.6), encoded by ATZin9_5G61400.
- Adenosine 5-triphosphate + Cytidine 5-monophosphate + 0.447453 prot_standard -> Adenosine 5-diphosphate + CDP in the chloroplast. ATP:CMP phosphotransferase (EC 2.7.4.14, 2.7.4.25), no gene assigned. Imported from aragem model, gpr from Uniprot
- Adenosine 5-diphosphate + Thioredoxin + 0.447453 prot_standard -> H2O, water + dADP + Thioredoxin disulfide in the chloroplast. 2'-deoxyadenosine 5'-diphosphate:oxidized-thioredoxin 2'-oxidoreductase (EC 1.17.4.1), no gene assigned. Evidence and GPR from Uniprot or BRENDA
- H2O, water + Guanosine triphosphate + 0.447453 prot_standard -> Orthophosphate + H+, proton + Guanosine diphosphate in the chloroplast. GTP phosphohydrolase (EC 3.6.1.5, 3.6.5.1, 3.6.5.2, 3.6.5.3), no gene assigned. Imported from aragem model, gpr from Uniprot
- Adenosine 5-triphosphate + H+, proton + IDP + 0.00284732 prot_G01365 -> Adenosine 5-diphosphate + ITP in the chloroplast. ATP:IDP phosphotransferase (EC 2.7.4.6), encoded by ATZin9_5G61400.
- Adenosine 5-diphosphate + dTTP + 0.00342846 prot_O49203 -> Adenosine 5-triphosphate + H+, proton + dTDP in the chloroplast. ATP:dTDP phosphotransferase (reversible) (EC 2.7.4.6), encoded by At4g11010.
- Adenosine 5-triphosphate + Cytidine + 0.0537798 prot_Q9LK34 -> Adenosine 5-diphosphate + H+, proton + Cytidine 5-monophosphate in the chloroplast. ATP:cytidine 5'-phosphotransferase (EC 2.7.1.213, 2.7.1.48), encoded by At3g27190. Imported from aragem model, gpr from Uniprot
- Adenosine 5-diphosphate + dTTP + 0.00343365 prot_Q8LAH8 -> Adenosine 5-triphosphate + H+, proton + dTDP in the chloroplast. ATP:dTDP phosphotransferase (reversible) (EC 2.7.4.6), encoded by At4g23900.
- Adenosine 5-triphosphate + Cytidine + 0.053998 prot_Q9FKS0 -> Adenosine 5-diphosphate + H+, proton + Cytidine 5-monophosphate in the chloroplast. ATP:cytidine 5'-phosphotransferase (EC 2.7.1.213, 2.7.1.48), encoded by At5g40870. Imported from aragem model, gpr from Uniprot
- Adenosine 5-diphosphate + dTTP + 0.00340394 prot_O64903 -> Adenosine 5-triphosphate + H+, proton + dTDP in the chloroplast. ATP:dTDP phosphotransferase (reversible) (EC 2.7.4.6), encoded by At5g63310.
- Adenosine 5-triphosphate + CDP + 0.00284732 prot_G01365 -> Adenosine 5-diphosphate + Cytidine triphosphate in the chloroplast. ATP:CDP phosphotransferase (EC 2.7.4.6), encoded by ATZin9_5G61400.
- Adenosine 5-diphosphate + dCTP + 0.00342846 prot_O49203 -> Adenosine 5-triphosphate + H+, proton + dCDP in the chloroplast. ATP:dCDP phosphotransferase (reversible) (EC 2.7.4.6), encoded by At4g11010.
- Adenosine 5-triphosphate + Uridine + 0.0537798 prot_Q9LK34 -> Adenosine 5-diphosphate + H+, proton + Uridine 5-phosphate in the chloroplast. ATP:uridine 5'-phosphotransferase (EC 2.7.1.213, 2.7.1.48), encoded by At3g27190. Imported from aragem model, gpr from Uniprot
- Adenosine 5-diphosphate + dCTP + 0.00343365 prot_Q8LAH8 -> Adenosine 5-triphosphate + H+, proton + dCDP in the chloroplast. ATP:dCDP phosphotransferase (reversible) (EC 2.7.4.6), encoded by At4g23900.
- Adenosine 5-triphosphate + Uridine + 0.053998 prot_Q9FKS0 -> Adenosine 5-diphosphate + H+, proton + Uridine 5-phosphate in the chloroplast. ATP:uridine 5'-phosphotransferase (EC 2.7.1.213, 2.7.1.48), encoded by At5g40870. Imported from aragem model, gpr from Uniprot
- Adenosine 5-diphosphate + dCTP + 0.00340394 prot_O64903 -> Adenosine 5-triphosphate + H+, proton + dCDP in the chloroplast. ATP:dCDP phosphotransferase (reversible) (EC 2.7.4.6), encoded by At5g63310.
- Adenosine 5-triphosphate + dADP + 0.00284732 prot_G01365 -> Adenosine 5-diphosphate + dATP in the chloroplast. ATP:dADP phosphotransferase (EC 2.7.4.6), encoded by ATZin9_5G61400.
- Adenosine 5-diphosphate + dUTP + 0.00342846 prot_O49203 -> Adenosine 5-triphosphate + dUDP in the chloroplast. ATP:dUDP phosphotransferase (reversible) (EC 2.7.4.6), encoded by At4g11010.
- Adenosine 5-triphosphate + H+, proton + Guanosine + 0.447453 prot_standard -> Adenosine 5-diphosphate + GMP in the chloroplast. ATP:guanosine 5'-phosphotransferase (EC 2.7.1.73), no gene assigned. Evidence and GPR from Uniprot or BRENDA
- Adenosine 5-diphosphate + dUTP + 0.00343365 prot_Q8LAH8 -> Adenosine 5-triphosphate + dUDP in the chloroplast. ATP:dUDP phosphotransferase (reversible) (EC 2.7.4.6), encoded by At4g23900.
- Adenosine 5-triphosphate + Xanthosine 5'-phosphate + Ammonia + 0.447453 prot_standard -> Adenosine 5-monophosphate + Diphosphate, Pyrophosphate + 2 H+, proton + GMP in the chloroplast. xanthosine-5'-phosphate:ammonia ligase (AMP-forming) (EC 6.3.5.2), no gene assigned. Evidence and GPR from Uniprot or BRENDA
- H2O, water + H+, proton + dCMP + 0.447453 prot_standard -> dUMP + Ammonia in the chloroplast. dCMP aminohydrolase (EC 3.5.4.12), no gene assigned. Evidence and GPR from Uniprot or BRENDA
- Nicotinamide adenine dinucleotide phosphate - reduced + H+, proton + 5,10-Methylenetetrahydrofolate + dUMP + 0.447453 prot_standard -> Nicotinamide adenine dinucleotide phosphate + 5,6,7,8-Tetrahydrofolate + dTMP in the chloroplast. 5,10-methylenetetrahydrofolate,NADPH:dUMP C-methyltransferase (EC 2.1.1.148), no gene assigned. Evidence and GPR from Uniprot or BRENDA
- Adenosine 5-triphosphate + H+, proton + dTMP + 0.447453 prot_standard -> Adenosine 5-diphosphate + dTDP in the chloroplast. ATP:dTMP phosphotransferase (EC 2.7.4.12, 2.7.4.9), no gene assigned. Imported from aragem model, gpr from Uniprot
- Adenosine 5-diphosphate + dUTP + 0.00340394 prot_O64903 -> Adenosine 5-triphosphate + dUDP in the chloroplast. ATP:dUDP phosphotransferase (reversible) (EC 2.7.4.6), encoded by At5g63310.
- H2O, water + Adenosine 5-triphosphate + Glutamine + Xanthosine 5'-phosphate + 0.447453 prot_standard -> Adenosine 5-monophosphate + Diphosphate, Pyrophosphate + Glutamate + 2 H+, proton + GMP in the chloroplast. xanthosine-5'-phosphate:L-glutamine amido-ligase (AMP-forming) (EC 6.3.5.2), no gene assigned. Evidence and GPR from Uniprot or BRENDA
- Adenosine 5-triphosphate + H+, proton + dGDP + 0.00342846 prot_O49203 -> Adenosine 5-diphosphate + dGTP in the chloroplast. ATP:dGDP phosphotransferase (EC 2.7.4.6), encoded by At4g11010.
- Adenosine 5-triphosphate + H+, proton + dGDP + 0.00343365 prot_Q8LAH8 -> Adenosine 5-diphosphate + dGTP in the chloroplast. ATP:dGDP phosphotransferase (EC 2.7.4.6), encoded by At4g23900.
- Adenosine 5-triphosphate + H+, proton + dGDP + 0.00340394 prot_O64903 -> Adenosine 5-diphosphate + dGTP in the chloroplast. ATP:dGDP phosphotransferase (EC 2.7.4.6), encoded by At5g63310.
- H2O, water + H+, proton + Cytidine + 0.447453 prot_standard -> Uridine + Ammonia in the chloroplast. cytidine aminohydrolase (EC 3.5.4.5), no gene assigned. Evidence and GPR from Uniprot or BRENDA
- Uridine + Guanosine triphosphate + 4.70573 prot_Q9LK34 -> H+, proton + Uridine 5-phosphate + Guanosine diphosphate in the chloroplast. GTP:uridine 5'-phosphotransferase (EC 2.7.1.48), encoded by At3g27190. Imported from aragem model, gpr from Uniprot
- 3 H+, proton + Thioredoxin + Guanosine diphosphate + 0.447453 prot_standard -> H2O, water + Thioredoxin disulfide + dGDP in the chloroplast. 2'-deoxyguanosine 5'-diphosphate:oxidized-thioredoxin 2'-oxidoreductase (EC 1.17.4.1), no gene assigned. Evidence and GPR from Uniprot or BRENDA
- H2O, water + Cytidine 5-monophosphate + 0.447453 prot_standard -> Orthophosphate + Cytidine in the chloroplast. cytidine-5'-monophosphate phosphohydrolase (EC 3.1.3.5, 3.1.3.91), no gene assigned. Evidence and GPR from Uniprot or BRENDA
- Cytidine + Guanosine triphosphate + 4.70573 prot_Q9LK34 -> H+, proton + Cytidine 5-monophosphate + Guanosine diphosphate in the chloroplast. GTP:cytidine 5'-phosphotransferase (EC 2.7.1.48), encoded by At3g27190. Imported from aragem model, gpr from Uniprot
- 3 H+, proton + CDP + Thioredoxin + 0.447453 prot_standard -> H2O, water + Thioredoxin disulfide + dCDP in the chloroplast. 2'-deoxycytidine diphosphate:oxidized-thioredoxin 2'-oxidoreductase (EC 1.17.4.1), no gene assigned. Evidence and GPR from Uniprot or BRENDA
- H2O, water + Uridine 5-phosphate + 0.447453 prot_standard -> Orthophosphate + Uridine in the chloroplast. uridine 5'-monophosphate phosphohydrolase (EC 3.1.3.5), no gene assigned. Evidence and GPR from Uniprot or BRENDA
- Uridine + Guanosine triphosphate + 4.72483 prot_Q9FKS0 -> H+, proton + Uridine 5-phosphate + Guanosine diphosphate in the chloroplast. GTP:uridine 5'-phosphotransferase (EC 2.7.1.48), encoded by At5g40870. Imported from aragem model, gpr from Uniprot
- Adenosine 5-triphosphate + H+, proton + dTDP + 0.0486281 prot_O49203 -> Adenosine 5-diphosphate + dTTP in the chloroplast. ATP:dTDP phosphotransferase (EC 2.7.4.6), encoded by At4g11010.
- Adenosine 5-triphosphate + H+, proton + dTDP + 0.0487018 prot_Q8LAH8 -> Adenosine 5-diphosphate + dTTP in the chloroplast. ATP:dTDP phosphotransferase (EC 2.7.4.6), encoded by At4g23900.
- Adenosine 5-triphosphate + H+, proton + dTDP + 0.0482804 prot_O64903 -> Adenosine 5-diphosphate + dTTP in the chloroplast. ATP:dTDP phosphotransferase (EC 2.7.4.6), encoded by At5g63310.
- Adenosine 5-triphosphate + H+, proton + Deoxyuridine + 0.447453 prot_standard -> Adenosine 5-diphosphate + dUMP in the chloroplast. ATP:deoxyuridine 5'-phosphotransferase (EC 2.7.1.145, 2.7.1.21), no gene assigned. Imported from aragem model, gpr from Uniprot
- H2O, water + H+, proton + dUTP + 0.447453 prot_standard -> Diphosphate, Pyrophosphate + dUMP in the chloroplast. dUTP nucleotidohydrolase (EC 3.6.1.23), no gene assigned. Evidence and GPR from Uniprot or BRENDA
- Adenosine 5-triphosphate + H+, proton + dCDP + 0.0674371 prot_O49203 -> Adenosine 5-diphosphate + dCTP in the chloroplast. ATP:dCDP phosphotransferase (EC 2.7.4.6), encoded by At4g11010.
- H2O, water + dCTP + 0.447453 prot_standard -> 3 H+, proton + dUTP + Ammonia in the chloroplast. dCTP aminohydrolase (EC 3.5.4.13), no gene assigned. Evidence and GPR from Uniprot or BRENDA
- Adenosine 5-triphosphate + H+, proton + dCDP + 0.0675393 prot_Q8LAH8 -> Adenosine 5-diphosphate + dCTP in the chloroplast. ATP:dCDP phosphotransferase (EC 2.7.4.6), encoded by At4g23900.
- Adenosine 5-triphosphate + H+, proton + dCDP + 0.0669549 prot_O64903 -> Adenosine 5-diphosphate + dCTP in the chloroplast. ATP:dCDP phosphotransferase (EC 2.7.4.6), encoded by At5g63310.
- H2O, water + H+, proton + Deoxycytidine + 0.447453 prot_standard -> Deoxyuridine + Ammonia in the chloroplast. deoxycytidine aminohydrolase (EC 3.5.4.5), no gene assigned. Evidence and GPR from Uniprot or BRENDA
- Formate + Uridine triphosphate + H+, proton + 0.447453 prot_standard -> H2O, water + dUTP + CO2, carbon dioxide in the chloroplast. UTP:formate 2'-oxidoreductase (EC 1.1.98.6), no gene assigned. Evidence and GPR from Uniprot or BRENDA
- H2O, water + GMP + 0.447453 prot_standard -> Orthophosphate + 2 H+, proton + Guanosine in the chloroplast. guanosine 5'-monophosphate phosphohydrolase (EC 3.1.3.5), no gene assigned. Evidence and GPR from Uniprot or BRENDA
- Cytidine + Guanosine triphosphate + 4.72483 prot_Q9FKS0 -> H+, proton + Cytidine 5-monophosphate + Guanosine diphosphate in the chloroplast. GTP:cytidine 5'-phosphotransferase (EC 2.7.1.48), encoded by At5g40870. Imported from aragem model, gpr from Uniprot
- Adenosine 5-triphosphate + dUDP + 0.00342846 prot_O49203 -> Adenosine 5-diphosphate + dUTP in the chloroplast. ATP:dUDP phosphotransferase (EC 2.7.4.6), encoded by At4g11010.
- Adenosine 5-triphosphate + dUDP + 0.00343365 prot_Q8LAH8 -> Adenosine 5-diphosphate + dUTP in the chloroplast. ATP:dUDP phosphotransferase (EC 2.7.4.6), encoded by At4g23900.
- Adenosine 5-triphosphate + dUDP + 0.00340394 prot_O64903 -> Adenosine 5-diphosphate + dUTP in the chloroplast. ATP:dUDP phosphotransferase (EC 2.7.4.6), encoded by At5g63310.
- Uridine diphosphate + Thioredoxin + 0.447453 prot_standard -> H2O, water + Thioredoxin disulfide + dUDP in the chloroplast. 2'-deoxyuridine 5'-diphosphate:oxidized-thioredoxin 2'-oxidoreductase (EC 1.17.4.1), no gene assigned. Evidence and GPR from Uniprot or BRENDA
- adenylo-succinate + 1.85637 prot_G01187 -> Adenosine 5-monophosphate + Fumarate in the chloroplast. N6-(1,2-dicarboxyethyl)AMP AMP-lyase (fumarate-forming) (EC 4.3.2.2), encoded by ATZin9_4G26350.

Subsystem: Nucleotide metabolism